One subsystem of bsubtilis (hollowjellyfish0405/GEM-Analysis-gapseq-AlphaGEM-Zebrafish), a genome-scale metabolic model of an organism or community that the file does not name: 4 reactions and 3 genes.

reaction | equation | compartment | EC | gene rule | PMID
Isopentenyl-diphosphate delta3-delta2-isomerase | Isopentenyldiphosphate <-> DMAPP | cytosol | 5.3.3.2 | sp_P50740_P50740 | -
Dimethylallyl-diphosphate:isopentenyl-diphosphate | Isopentenyldiphosphate + DMAPP <-> PPi + H+ + Geranyldiphosphate | cytosol | 2.5.1.1 | sp_P54383_P54383 | -
Isopentenyl phosphate isomerase | Isopentenyl phosphate <-> DMAP | cytosol | 5.3.3.2 | sp_P50740_P50740 | -
(2Z,6E)-farnesyl-diphosphate:isopentenyl-diphosphate farnesylcistransferase (adding 7 isopentenyl units) | 7 Isopentenyldiphosphate + (2Z,6E)-Farnesyl diphosphate -> 7 PPi + 9 H+ + (2Z,6Z,10Z,14Z,18Z,22Z,26Z,30Z,34E)-Decaprenyl diphosphate | cytosol | 2.5.1.86 | sp_O31751_O31751 | -

Genes: sp_P50740_P50740, sp_P54383_P54383, sp_O31751_O31751

Subsystem: mono-trans, poly-cis decaprenyl phosphate biosynthesis